Zeatin biosynthesis in Salmonella enterica subsp enterica serovar Typhimurium str STm4
Subsystem of AGORA2 Salmonella enterica subsp enterica serovar Typhimurium str STm4, a genome-scale metabolic model of Salmonella enterica subsp enterica serovar Typhimurium str STm4, version 2.01. It holds 3 reactions and 3 genes.

1. 2-Isopentenyl-diphosphate:ATP delta2-isopentenyltransferase (2IPDPIPT)
   ATP + Dimethylallyl diphosphate + proton <=> Isopentenyladenosine-5-triphosphate + Diphosphate  (cytosol)
   Genes: WP_000764711.1 or B574_RS51355

2. O-Acetyl-L-serine acetate-lyase (adding N6-substituted adenine) (ASAL)
   O-Acetyl-L-serine + trans-Zeatin <=> Acetate + proton + Lupinate  (cytosol)
   Genes: WP_001109234.1

3. 2-Isopentenyl-diphosphate:ADP delta2-isopentenyltransferase (IPDPIPT)
   ADP + Dimethylallyl diphosphate + proton <=> Isopnetenyladenosine-5-diphosphate + Diphosphate  (cytosol)
   Genes: B574_RS51355 or WP_000764711.1

Genes: WP_000764711.1, B574_RS51355, WP_001109234.1